Ubiquinone and other terpenoid-quinone biosynthesis in Dethiosulfovibrio peptidovorans DSM 11002
Subsystem of Dethiosulfovibrio_0 (cgj-tang/MAMBO_MCMC_run), a genome-scale metabolic model of Dethiosulfovibrio peptidovorans DSM 11002. It holds 9 reactions and 8 genes.
The model file names no subsystems; reactions are grouped by the subsystem or pathway that their identifiers have in BiGG, VMH, KEGG or MetaCyc, so a group may be only a fragment of its pathway.

1. L-Tyrosine:2-oxoglutarate aminotransferase, EC 2.6.1.1, 2.6.1.5, 2.6.1.57
   2-Oxoglutarate + L-Tyrosine <-> L-Glutamate + p-hydroxyphenylpyruvate  (cytosol_0)
   Genes: ((fig|469381.5.peg.1672) or (fig|469381.5.peg.1022) or (fig|469381.5.peg.1158) or (fig|469381.5.peg.2403) or (fig|469381.5.peg.2415)) or ((fig|469381.5.peg.1941) and (fig|469381.5.peg.984))

2. 4 2 carboxyphenyl 4 oxobutanoyl CoA dehydratase cyclizing, EC 4.1.3.36
   H+ + Succinylbenzoyl-CoA -> H2O + 1,4-Dihydroxy-2-naphthoyl-CoA  (cytosol_0)
   Genes: fig|469381.5.peg.1388

3. S adenosyl L methionine 3 all trans octaprenylbenzene 1 2 diol 2 O methyltransferase, EC 2.1.1.222
   S-Adenosyl-L-methionine + 2-Octaprenyl-6-hydroxyphenol -> S-Adenosyl-homocysteine + H+ + 2-Octaprenyl-6-methoxyphenol  (cytosol_0)
   Genes: unknown gene

4. chorismate pyruvate-lyase (4-hydroxybenzoate-forming), EC 4.1.3.40
   Chorismate -> Pyruvate + 4-Hydroxybenzoate  (cytosol_0)
   Genes: unknown gene

5. all trans octaprenyl diphosphate 4 hydroxybenzoate 3 octaprenyltransferase, EC 2.5.1.-, 2.5.1.39
   4-Hydroxybenzoate + Farnesylfarnesylgeraniol -> PPi + H+ + 3-Octaprenyl-4-hydroxybenzoate  (cytosol_0)
   Genes: unknown gene

6. 3 octaprenyl 4 hydroxybenzoate carboxy lyase, EC 4.1.1.-
   H+ + 3-Octaprenyl-4-hydroxybenzoate -> CO2 + 2-Octaprenylphenol  (cytosol_0)
   Genes: unknown gene

7. rxn03397_c0, EC 2.1.1.201
   S-Adenosyl-L-methionine + 2-Octaprenyl-6-methoxy-1,4-benzoquinone -> S-Adenosyl-homocysteine + H+ + 2-Octaprenyl-3-methyl-6-methoxy-1,4-benzoquinone  (cytosol_0)
   Genes: unknown gene

8. 2 Octaprenyl 3 methyl 6 methoxy 1 4 benzoquinone NADPH2 oxygen oxidoreductase, EC 1.14.13.-
   NADPH + O2 + H+ + 2-Octaprenyl-3-methyl-6-methoxy-1,4-benzoquinone -> H2O + NADP + 2-Octaprenyl-3-methyl-5-hydroxy-6-methoxy-1,4-benzoquinone  (cytosol_0)
   Genes: unknown gene

9. 3-demethylubiquinone-9 3-o-methyltransferase, EC 2.1.1.64
   S-Adenosyl-L-methionine + 2-Octaprenyl-3-methyl-5-hydroxy-6-methoxy-1,4-benzoquinone -> S-Adenosyl-homocysteine + H+ + Ubiquinone-8  (cytosol_0)
   Genes: unknown gene